One subsystem of 1218173.9 (emmamglass/ProbioticsAndWomensHealth), a genome-scale metabolic model of Alkalihalobacillus alcalophilus ATCC 27647 = CGMCC 1.3604: 23 reactions and 25 genes.
The model file names no subsystems; reactions are grouped by the subsystem or pathway that their identifiers have in BiGG, VMH, KEGG or MetaCyc, so a group may be only a fragment of its pathway.
Gene identifiers with a prefix, such as sub:SUB1206, appear to be sequence matches in KEGG and can belong to other species.

- Glucuronide + H2O <=> Alcohol + beta-D-Glucuronic acid in the cytosol. beta-D-glucuronoside glucuronosohydrolase (EC 3.2.1.31), encoded by sub:SUB1206.
- beta-D-Glucuronic acid <=> D-Fructuronate in the cytosol. D-glucuronate aldose-ketose-isomerase (EC 5.3.1.12), encoded by bcl:ABC0995.
- D-Mannonate => H2O + 2-keto-3-deoxygluconate in the cytosol. D-mannonate hydro-lyase (EC 4.2.1.8), encoded by hli:HLI_12605.
- NAD + 2-keto-3-deoxygluconate <=> 2,5-Diketo-3-deoxy-D-gluconate + NADH + H+ in the cytosol. 2-Dehydro-3-deoxy-D-gluconate:NAD+ 5-oxidoreductase (EC 1.1.1.125, 1.1.1.127), encoded by ssif:AL483_12155 or bcl:ABC0993.
- 5-Dehydro-4-deoxy-D-glucuronate <=> 2,5-Diketo-3-deoxy-D-gluconate in the cytosol. 5-Dehydro-4-deoxy-D-glucuronate ketol-isomerase (EC 5.3.1.17), encoded by bcl:ABC0994.
- galacturonate <=> D-Tagaturonate in the cytosol. D-Galacturonate aldose-ketose-isomerase (EC 5.3.1.12), encoded by bcl:ABC0995.
- D-Altronate + NAD <=> NADH + H+ + D-Tagaturonate in the cytosol. D-Altronate:NAD+ 3-oxidoreductase (EC 1.1.1.58), encoded by bcl:ABC1154 or sbu:SpiBuddy_3010.
- 2,5-Dioxopentanoate + H2O + NADP <=> NADPH + 2-Oxoglutarate + 2 H+ in the cytosol. 2,5-dioxopentanoate:NADP+ 5-oxidoreductase (EC 1.2.1.26, 1.2.1.3), encoded by bmur:ABE28_013555 or bpf:BpOF4_10520.
- alpha-D-Ribulose + ATP <=> ADP + H+ + D-Ribulose5-phosphate in the cytosol. ATP:D-ribulose 5-phosphotransferase (EC 2.7.1.16), encoded by ptl:AOT13_11460.
- NADP + Ribitol 5-phosphate <=> NADPH + H+ + D-Ribulose5-phosphate in the cytosol. D-Ribitol-5-phosphate:NADP+ 2-oxidoreductase (EC 1.1.1.137, 1.1.1.405), encoded by vir:X953_16975.
- Xylitol + NAD <=> NADH + H+ + D-Lyxulose in the cytosol. 2,3-cis-polyol(DPN) dehydrogenase (C3-5) (EC 1.1.1.9), encoded by ypa:YPA_1997.
- D-Lyxulose + ATP <=> D-Xylulose5-phosphate + ADP + H+ in the cytosol. Xylulokinase (EC 2.7.1.17), encoded by bkw:BkAM31D_20805.
- L-ribulose-5-phosphate <=> D-Xylulose5-phosphate in the cytosol. L-ribulose-5-phosphate 4-epimerase (EC 5.1.3.4), encoded by afl:Aflv_0529.
- alpha-D-Xylose <=> D-Lyxulose in the cytosol. D-xylose aldose-ketose-isomerase (EC 5.3.1.5), encoded by bkw:BkAM31D_20810.
- alpha-L-Arabinose <=> L-Ribulose in the cytosol. L-Arabinose aldose-ketose-isomerase (EC 5.3.1.4), encoded by ptl:AOT13_11465.
- L-Ribulose + ATP <=> L-ribulose-5-phosphate + ADP + H+ in the cytosol. ATP:L-ribulose 5-phosphotransferase (EC 2.7.1.16), encoded by ptl:AOT13_11460.
- L-ribulose-5-phosphate <=> L-Xylulose 5-phosphate in the cytosol. Ribulose Phosphate 3 Epimerase (EC 5.-.-.-, 5.1.3.1, 5.1.3.22), encoded by plw:D5F53_23515 or ppy:PPE_02300.
- beta-D-Xylose + NADP <=> D-Xylonolactone + NADPH + H+ in the cytosol. D-xylose:NADP+ 1-oxidoreductase (EC 1.1.1.179), encoded by meku:HUW50_16240 or pste:PSTEL_25630.
- NAD + beta-D-Xylose <=> NADH + H+ + D-Xylonolactone in the cytosol. D-xylose:NAD+ 1-oxidoreductase (EC 1.1.1.121), encoded by meku:HUW50_16240 or pste:PSTEL_25630.
- H2O + D-Xylonolactone <=> D-Xylonate + H+ in the cytosol. D-Xylonolactone lactonohydrolase (EC 3.1.1.68), encoded by vbo:CKY39_05160.
- Ribitol 5-phosphate + CTP <=> CDP-ribitol + PPi in the cytosol. CTP:D-ribitol-5-phosphate cytidylyltransferase (EC 2.7.7.40), encoded by lwi:UE46_11745.
- D-Altronate => H2O + 2-keto-3-deoxygluconate in the cytosol. D-Altronate Hydro-Lyase (2-Dehydro-3-Deoxy-D-Gluconate-Forming) (EC 4.2.1.7), encoded by bcl:ABC1153.
- UTP + Glucose-1-phosphate <=> PPi + UDP-glucose in the cytosol. GALU (EC 2.7.7.9), encoded by bkw:BkAM31D_22790.

Genes: sub:SUB1206, plw:D5F53_23515, ppy:PPE_02300, hli:HLI_12605, bcl:ABC0994, bkw:BkAM31D_20805, bcl:ABC0995, bmur:ABE28_013555, bpf:BpOF4_10520, bcl:ABC1154, sbu:SpiBuddy_3010, ssif:AL483_12155, bcl:ABC0993, ptl:AOT13_11460, ypa:YPA_1997, ptl:AOT13_11465, meku:HUW50_16240, pste:PSTEL_25630, lwi:UE46_11745, bkw:BkAM31D_20810, vir:X953_16975, bcl:ABC1153, bkw:BkAM31D_22790, vbo:CKY39_05160, afl:Aflv_0529

Subsystem: Pentose and glucuronate interconversions